Pentose and glucuronate interconversions in Carboxydothermus hydrogenoformans (strain Z-2901 / DSM 6008)
Subsystem of Path2Models BMID000000141550, a genome-scale metabolic model of Carboxydothermus hydrogenoformans (strain Z-2901 / DSM 6008). It holds 3 reactions and 7 genes.
The model assigns no subsystems; reactions are grouped by the KEGG pathway of their KEGG reaction, so a group may be only a fragment of its pathway. Arrows are two-way because the pipeline did not curate directions.

reaction | equation | compartment | EC | gene rule | PMID
D-Ribulose-5-phosphate 3-epimerase | D-xylulose 5-phosphate(2-) ⇌ D-ribulose 5-phosphate(2-) | intracellular | 5.1.3.1 | CHY_1476 or MetaCyc_GJCN_1475_MONOMER | -
UTP:alpha-D-glucose-1-phosphate uridylyltransferase | H(+) + diphosphate(3-) + UDP-D-glucose(2-) ⇌ H(+) + UTP (3-) + alpha-D-glucose 1-phosphate(2-) | intracellular | 2.7.7.9 | CHY_2582 or MetaCyc_GJCN_2581_MONOMER | -
D-altronate hydro-lyase (2-dehydro-3-deoxy-D-gluconate-forming) | H2O + 2-dehydro-3-deoxy-D-gluconate ⇌ D-altronate | intracellular | 4.2.1.7 | CHY_1255 or CHY_1256 or CHY_1290 | -